Pathway: Biosynthesis of amino acids - Aristaeella hokkaidonensis
KEGG pathway ahc01230
Organism: Aristaeella hokkaidonensis (Prokaryotes > Bacteria > Clostridia > Aristaeella)
Genes are placed on KEGG's reference pathway by orthology. The organism may not use every step.
Only part of this genome's gene assignments is listed here.
Class: Pathway map

[Lysine biosynthesis, DAP aminotransferase pathway, aspartate => lysine (module M00527, complete in this genome)]
(1) L-Aspartate => 4-Phospho-L-aspartate. ATP + L-Aspartate <=> ADP + 4-Phospho-L-aspartate (R00480, EC 2.7.2.4). Catalysed by aspartate kinase: JYE49_12935.
(2) 4-Phospho-L-aspartate => L-Aspartate 4-semialdehyde. L-Aspartate 4-semialdehyde + Orthophosphate + NADP+ <=> 4-Phospho-L-aspartate + NADPH + H+ (R02291, EC 1.2.1.11). Catalysed by aspartate-semialdehyde dehydrogenase: asd (JYE49_03270).
(3) L-Aspartate 4-semialdehyde => (2S,4S)-4-Hydroxy-2,3,4,5-tetrahydrodipicolinate. L-Aspartate 4-semialdehyde + Pyruvate <=> (2S,4S)-4-Hydroxy-2,3,4,5-tetrahydrodipicolinate + H2O (R10147, EC 4.3.3.7). Catalysed by 4-hydroxy-tetrahydrodipicolinate synthase: JYE49_13590.
(4) (2S,4S)-4-Hydroxy-2,3,4,5-tetrahydrodipicolinate => 2,3,4,5-Tetrahydrodipicolinate. 2,3,4,5-Tetrahydrodipicolinate + NAD+ + H2O <=> (2S,4S)-4-Hydroxy-2,3,4,5-tetrahydrodipicolinate + NADH + H+ (R04198, EC 1.17.1.8). Catalysed by 4-hydroxy-tetrahydrodipicolinate reductase: JYE49_13595. Alternatively: 2,3,4,5-Tetrahydrodipicolinate + NADP+ + H2O <=> (2S,4S)-4-Hydroxy-2,3,4,5-tetrahydrodipicolinate + NADPH + H+ (R04199, EC 1.17.1.8). Catalysed by 4-hydroxy-tetrahydrodipicolinate reductase: JYE49_13595.
(5) 2,3,4,5-Tetrahydrodipicolinate => LL-2,6-Diaminoheptanedioate. LL-2,6-Diaminoheptanedioate + 2-Oxoglutarate <=> 2,3,4,5-Tetrahydrodipicolinate + L-Glutamate + H2O (R07613, EC 2.6.1.83). Catalysed by LL-diaminopimelate aminotransferase: JYE49_14780.
(6) LL-2,6-Diaminoheptanedioate <=> meso-2,6-Diaminoheptanedioate (R02735, EC 5.1.1.7). Catalysed by diaminopimelate epimerase: JYE49_06040.
(7) meso-2,6-Diaminoheptanedioate => L-Lysine. meso-2,6-Diaminoheptanedioate <=> L-Lysine + CO2 (R00451, EC 4.1.1.20). Catalysed by diaminopimelate decarboxylase: JYE49_11580.

[Histidine biosynthesis, PRPP => histidine (module M00026, complete in this genome)]
(1) 5-Phospho-alpha-D-ribose 1-diphosphate => 1-(5-Phospho-D-ribosyl)-ATP. 1-(5-Phospho-D-ribosyl)-ATP + Diphosphate <=> ATP + 5-Phospho-alpha-D-ribose 1-diphosphate (R01071, EC 2.4.2.17). Catalysed by ATP phosphoribosyltransferase: JYE49_06705.
(2) 1-(5-Phospho-D-ribosyl)-ATP => Phosphoribosyl-AMP. 1-(5-Phospho-D-ribosyl)-ATP + H2O <=> Phosphoribosyl-AMP + Diphosphate (R04035, EC 3.6.1.31). Catalysed by phosphoribosyl-AMP cyclohydrolase / phosphoribosyl-ATP pyrophosphohydrolase: JYE49_06670.
(3) Phosphoribosyl-AMP => 5-(5-Phospho-D-ribosylaminoformimino)-1-(5-phosphoribosyl)-imidazole-4-carboxamide. Phosphoribosyl-AMP + H2O <=> 5-(5-Phospho-D-ribosylaminoformimino)-1-(5-phosphoribosyl)-imidazole-4-carboxamide (R04037, EC 3.5.4.19). Catalysed by phosphoribosyl-AMP cyclohydrolase / phosphoribosyl-ATP pyrophosphohydrolase: JYE49_06670.
(4) 5-(5-Phospho-D-ribosylaminoformimino)-1-(5-phosphoribosyl)-imidazole-4-carboxamide <=> N-(5'-Phospho-D-1'-ribulosylformimino)-5-amino-1-(5''-phospho-D-ribosyl)-4-imidazolecarboxamide (R04640, EC 5.3.1.16). Catalysed by phosphoribosylformimino-5-aminoimidazole carboxamide ribotide isomerase: hisA (JYE49_06680).
(5) N-(5'-Phospho-D-1'-ribulosylformimino)-5-amino-1-(5''-phospho-D-ribosyl)-4-imidazolecarboxamide => D-erythro-1-(Imidazol-4-yl)glycerol 3-phosphate. N-(5'-Phospho-D-1'-ribulosylformimino)-5-amino-1-(5''-phospho-D-ribosyl)-4-imidazolecarboxamide + L-Glutamine <=> D-erythro-1-(Imidazol-4-yl)glycerol 3-phosphate + 1-(5'-Phosphoribosyl)-5-amino-4-imidazolecarboxamide + L-Glutamate (R04558, EC 4.3.2.10). Catalysed by imidazole glycerol-phosphate synthase subunit HisF: hisF (JYE49_06675); imidazole glycerol-phosphate synthase subunit HisH: hisH (JYE49_06685).
(6) D-erythro-1-(Imidazol-4-yl)glycerol 3-phosphate => 3-(Imidazol-4-yl)-2-oxopropyl phosphate. D-erythro-1-(Imidazol-4-yl)glycerol 3-phosphate <=> 3-(Imidazol-4-yl)-2-oxopropyl phosphate + H2O (R03457, EC 4.2.1.19). Catalysed by imidazoleglycerol-phosphate dehydratase: hisB (JYE49_06690).
(7) 3-(Imidazol-4-yl)-2-oxopropyl phosphate => L-Histidinol phosphate. L-Histidinol phosphate + 2-Oxoglutarate <=> 3-(Imidazol-4-yl)-2-oxopropyl phosphate + L-Glutamate (R03243, EC 2.6.1.9). Catalysed by histidinol-phosphate aminotransferase: JYE49_06695.
(8) L-Histidinol phosphate => L-Histidinol. L-Histidinol phosphate + H2O <=> L-Histidinol + Orthophosphate (R03013, EC 3.1.3.15). Catalysed by histidinol-phosphatase (PHP family): JYE49_06665, JYE49_13015.
(9) L-Histidinol => L-Histidinal. L-Histidinol + NAD+ <=> L-Histidinal + NADH + H+ (R03012, EC 1.1.1.23). Catalysed by histidinol dehydrogenase: hisD (JYE49_06700).
(10) L-Histidinal => L-Histidine. L-Histidinal + H2O + NAD+ <=> L-Histidine + NADH + H+ (R01163, EC 1.1.1.23). Catalysed by histidinol dehydrogenase: hisD.

[Tryptophan biosynthesis, chorismate => tryptophan (module M00023, complete in this genome)]
(1) Chorismate => Anthranilate. Chorismate + Ammonia <=> Anthranilate + Pyruvate + H2O (R00985, EC 4.1.3.27). Catalysed by anthranilate synthase component I: trpE (JYE49_14805); anthranilate synthase component II: JYE49_14810. Alternatively: Chorismate + L-Glutamine <=> Anthranilate + Pyruvate + L-Glutamate (R00986, EC 4.1.3.27). Catalysed by anthranilate synthase component I: trpE; anthranilate synthase component II: JYE49_14810.
(2) Anthranilate => N-(5-Phospho-D-ribosyl)anthranilate. N-(5-Phospho-D-ribosyl)anthranilate + Diphosphate <=> Anthranilate + 5-Phospho-alpha-D-ribose 1-diphosphate (R01073, EC 2.4.2.18). Catalysed by anthranilate phosphoribosyltransferase: trpD (JYE49_14815).
(3) N-(5-Phospho-D-ribosyl)anthranilate <=> 1-(2-Carboxyphenylamino)-1-deoxy-D-ribulose 5-phosphate (R03509, EC 5.3.1.24). Catalysed by phosphoribosylanthranilate isomerase: JYE49_14825.
(4) 1-(2-Carboxyphenylamino)-1-deoxy-D-ribulose 5-phosphate => Indoleglycerol phosphate. 1-(2-Carboxyphenylamino)-1-deoxy-D-ribulose 5-phosphate <=> Indoleglycerol phosphate + CO2 + H2O (R03508, EC 4.1.1.48). Catalysed by indole-3-glycerol phosphate synthase: trpC (JYE49_14820).
(5) Indoleglycerol phosphate => L-Tryptophan. L-Serine + Indoleglycerol phosphate <=> L-Tryptophan + D-Glyceraldehyde 3-phosphate + H2O (R02722, EC 4.2.1.20). Catalysed by tryptophan synthase alpha chain: JYE49_14835; tryptophan synthase beta chain: trpB (JYE49_14830); tryptophan synthase beta chain: JYE49_09645.

[Glycolysis, core module involving three-carbon compounds (module M00002, complete in this genome)]
(1) Glycerone phosphate <=> D-Glyceraldehyde 3-phosphate. D-Glyceraldehyde 3-phosphate <=> Glycerone phosphate (R01015, EC 5.3.1.1). Catalysed by triosephosphate isomerase (TIM): JYE49_05925.
(2) D-Glyceraldehyde 3-phosphate <=> 3-Phospho-D-glyceroyl phosphate. D-Glyceraldehyde 3-phosphate + Orthophosphate + NAD+ <=> 3-Phospho-D-glyceroyl phosphate + NADH + H+ (R01061, EC 1.2.1.12). Catalysed by glyceraldehyde 3-phosphate dehydrogenase (phosphorylating): gap (JYE49_12445).
(3) 3-Phospho-D-glyceroyl phosphate <=> 3-Phospho-D-glycerate. ATP + 3-Phospho-D-glycerate <=> ADP + 3-Phospho-D-glyceroyl phosphate (R01512, EC 2.7.2.3). Catalysed by phosphoglycerate kinase: JYE49_05930.
(4) 3-Phospho-D-glycerate <=> 2-Phospho-D-glycerate. 2-Phospho-D-glycerate <=> 3-Phospho-D-glycerate (R01518, EC 5.4.2.11, 5.4.2.12). Catalysed by 2,3-bisphosphoglycerate-dependent phosphoglycerate mutase: gpmA (JYE49_09185), JYE49_12350; 2,3-bisphosphoglycerate-independent phosphoglycerate mutase: JYE49_01285.
(5) 2-Phospho-D-glycerate <=> Phosphoenolpyruvate. 2-Phospho-D-glycerate <=> Phosphoenolpyruvate + H2O (R00658, EC 4.2.1.11). Catalysed by enolase 1/2/3: eno (JYE49_09190).
(6) Phosphoenolpyruvate => Pyruvate. ATP + Pyruvate <=> ADP + Phosphoenolpyruvate (R00200, EC 2.7.1.40). Catalysed by pyruvate kinase: pyk (JYE49_02685).

[Threonine biosynthesis, aspartate => homoserine => threonine (module M00018, complete in this genome)]
(1) L-Aspartate => 4-Phospho-L-aspartate. Reaction R00480 (JYE49_12935), as in step 1 of module M00527.
(2) 4-Phospho-L-aspartate => L-Aspartate 4-semialdehyde. Reaction R02291 (asd), as in step 2 of module M00527.
(3) L-Aspartate 4-semialdehyde => L-Homoserine. L-Homoserine + NAD+ <=> L-Aspartate 4-semialdehyde + NADH + H+ (R01773, EC 1.1.1.3). Catalysed by homoserine dehydrogenase: JYE49_11900. Alternatively: L-Homoserine + NADP+ <=> L-Aspartate 4-semialdehyde + NADPH + H+ (R01775, EC 1.1.1.3). Catalysed by homoserine dehydrogenase: JYE49_11900.
(4) L-Homoserine => O-Phospho-L-homoserine. ATP + L-Homoserine <=> ADP + O-Phospho-L-homoserine (R01771, EC 2.7.1.39). Catalysed by phosphoserine / homoserine phosphotransferase: thrH (JYE49_13785).
(5) O-Phospho-L-homoserine => L-Threonine. O-Phospho-L-homoserine + H2O <=> L-Threonine + Orthophosphate (R01466, EC 4.2.3.1). Catalysed by threonine synthase: JYE49_07700.

[Ornithine biosynthesis, glutamate => ornithine (module M00028, complete in this genome)]
(1) L-Glutamate => N-Acetyl-L-glutamate. Acetyl-CoA + L-Glutamate <=> CoA + N-Acetyl-L-glutamate (R00259, EC 2.3.1.1). Catalysed by glutamate N-acetyltransferase / amino-acid N-acetyltransferase: argJ (JYE49_07035); N-acetylglutamate synthase: JYE49_07030.
(2) N-Acetyl-L-glutamate => N-Acetyl-L-glutamate 5-phosphate. ATP + N-Acetyl-L-glutamate <=> ADP + N-Acetyl-L-glutamate 5-phosphate (R02649, EC 2.7.2.8). Catalysed by acetylglutamate kinase: argB (JYE49_07040).
(3) N-Acetyl-L-glutamate 5-phosphate => N-Acetyl-L-glutamate 5-semialdehyde. N-Acetyl-L-glutamate 5-semialdehyde + Orthophosphate + NADP+ <=> N-Acetyl-L-glutamate 5-phosphate + NADPH + H+ (R03443, EC 1.2.1.38). Catalysed by N-acetyl-gamma-glutamyl-phosphate reductase: argC (JYE49_07025).
(4) N-Acetyl-L-glutamate 5-semialdehyde => N-Acetylornithine. N-Acetylornithine + 2-Oxoglutarate <=> N-Acetyl-L-glutamate 5-semialdehyde + L-Glutamate (R02283, EC 2.6.1.11). Catalysed by acetylornithine/N-succinyldiaminopimelate aminotransferase: JYE49_07045.
(5) N-Acetylornithine => L-Ornithine. N-Acetylornithine + L-Glutamate <=> L-Ornithine + N-Acetyl-L-glutamate (R02282, EC 2.3.1.35). Catalysed by glutamate N-acetyltransferase / amino-acid N-acetyltransferase: argJ.

[Serine biosynthesis, glycerate-3P => serine (module M00020, complete in this genome)]
(1) 3-Phospho-D-glycerate <=> 3-Phosphonooxypyruvate. 3-Phospho-D-glycerate + NAD+ <=> 3-Phosphonooxypyruvate + NADH + H+ (R01513, EC 1.1.1.95). Catalysed by D-3-phosphoglycerate dehydrogenase / 2-oxoglutarate reductase: JYE49_06250, JYE49_07875.
(2) 3-Phosphonooxypyruvate <=> O-Phospho-L-serine. O-Phospho-L-serine + 2-Oxoglutarate <=> 3-Phosphonooxypyruvate + L-Glutamate (R04173, EC 2.6.1.52). Catalysed by phosphoserine aminotransferase: serC (JYE49_06255).
(3) O-Phospho-L-serine => L-Serine. O-Phospho-L-serine + H2O <=> L-Serine + Orthophosphate (R00582, EC 3.1.3.3). Catalysed by phosphoserine / homoserine phosphotransferase: thrH.

[Citrate cycle, first carbon oxidation, oxaloacetate => 2-oxoglutarate (module M00010, complete in this genome)]
(1) Oxaloacetate + Acetyl-CoA => Citrate. Citrate + CoA <=> Acetyl-CoA + H2O + Oxaloacetate (R00351, EC 2.3.3.3). Catalysed by citrate (Re)-synthase: JYE49_10255.
(2) Citrate => Isocitrate. Citrate <=> cis-Aconitate + H2O (R01325, EC 4.2.1.3). Catalysed by aconitate hydratase: JYE49_14120. Then: Isocitrate <=> cis-Aconitate + H2O (R01900, EC 4.2.1.3). Catalysed by aconitate hydratase: JYE49_14120. Alternatively: Citrate <=> Isocitrate (R01324, EC 4.2.1.3). Catalysed by aconitate hydratase: JYE49_14120.
(3) Isocitrate => 2-Oxoglutarate. Isocitrate + NADP+ <=> Oxalosuccinate + NADPH + H+ (R01899, EC 1.1.1.42). Catalysed by isocitrate dehydrogenase: JYE49_03195. Then: Oxalosuccinate <=> 2-Oxoglutarate + CO2 (R00268, EC 1.1.1.42). Catalysed by isocitrate dehydrogenase: JYE49_03195. Alternatively: Isocitrate + NADP+ <=> 2-Oxoglutarate + CO2 + NADPH + H+ (R00267, EC 1.1.1.42). Catalysed by isocitrate dehydrogenase: JYE49_03195.

[Proline biosynthesis, glutamate => proline (module M00015, complete in this genome)]
(1) L-Glutamate => L-Glutamyl 5-phosphate. ATP + L-Glutamate <=> ADP + L-Glutamyl 5-phosphate (R00239, EC 2.7.2.11). Catalysed by glutamate 5-kinase: JYE49_13165.
(2) L-Glutamyl 5-phosphate => L-Glutamate 5-semialdehyde. L-Glutamate 5-semialdehyde + Orthophosphate + NADP+ <=> L-Glutamyl 5-phosphate + NADPH + H+ (R03313, EC 1.2.1.41). Catalysed by glutamate-5-semialdehyde dehydrogenase: JYE49_04460.
(3) L-Glutamate 5-semialdehyde => (S)-1-Pyrroline-5-carboxylate. L-Glutamate 5-semialdehyde <=> (S)-1-Pyrroline-5-carboxylate + H2O (R03314). Non-enzymatic.
(4) (S)-1-Pyrroline-5-carboxylate => L-Proline. L-Proline + NADP+ <=> (S)-1-Pyrroline-5-carboxylate + NADPH + H+ (R01251, EC 1.5.1.2). Catalysed by pyrroline-5-carboxylate reductase: JYE49_00675, JYE49_01875, proC (JYE49_04710).

[Arginine biosynthesis, ornithine => arginine (module M00844, complete in this genome)]
(1) Carbamoyl phosphate + L-Ornithine => L-Citrulline. Carbamoyl phosphate + L-Ornithine <=> Orthophosphate + L-Citrulline (R01398, EC 2.1.3.3). Catalysed by ornithine carbamoyltransferase: argF (JYE49_05565).
(2) L-Citrulline + L-Aspartate => N-(L-Arginino)succinate. ATP + L-Citrulline + L-Aspartate <=> AMP + Diphosphate + N-(L-Arginino)succinate (R01954, EC 6.3.4.5). Catalysed by argininosuccinate synthase: JYE49_07020.
(3) N-(L-Arginino)succinate => L-Arginine + Fumarate. N-(L-Arginino)succinate <=> Fumarate + L-Arginine (R01086, EC 4.3.2.1). Catalysed by argininosuccinate lyase: argH (JYE49_13245).

[Cysteine biosynthesis, serine => cysteine (module M00021, complete in this genome)]
(1) L-Serine => O-Acetyl-L-serine. L-Serine + Acetyl-CoA <=> O-Acetyl-L-serine + CoA (R00586, EC 2.3.1.30). Catalysed by serine O-acetyltransferase: JYE49_05855, JYE49_10435.
(2) O-Acetyl-L-serine + Hydrogen sulfide => L-Cysteine. O-Acetyl-L-serine + Hydrogen sulfide <=> L-Cysteine + Acetate (R00897, EC 2.5.1.47). Catalysed by cysteine synthase: JYE49_00885, cysK (JYE49_00905), cysK (JYE49_01475), cysK (JYE49_14065).

[Lysine biosynthesis, succinyl-DAP pathway, aspartate => lysine (module M00016, partly present)]
(1) L-Aspartate => 4-Phospho-L-aspartate. Reaction R00480 (JYE49_12935), as in step 1 of module M00527.
(2) 4-Phospho-L-aspartate => L-Aspartate 4-semialdehyde. Reaction R02291 (asd), as in step 2 of module M00527.
(3) L-Aspartate 4-semialdehyde => (2S,4S)-4-Hydroxy-2,3,4,5-tetrahydrodipicolinate. Reaction R10147 (JYE49_13590), as in step 3 of module M00527.
(4) (2S,4S)-4-Hydroxy-2,3,4,5-tetrahydrodipicolinate => 2,3,4,5-Tetrahydrodipicolinate. Reaction R04198 (JYE49_13595), as in step 4 of module M00527. Alternatively: Reaction R04199 (JYE49_13595), as in step 4 of module M00527.
(5) 2,3,4,5-Tetrahydrodipicolinate => N-Succinyl-2-L-amino-6-oxoheptanedioate. Reaction R04365.
(6) N-Succinyl-2-L-amino-6-oxoheptanedioate => N-Succinyl-LL-2,6-diaminoheptanedioate. N-Succinyl-LL-2,6-diaminoheptanedioate + 2-Oxoglutarate <=> N-Succinyl-2-L-amino-6-oxoheptanedioate + L-Glutamate (R04475, EC 2.6.1.17). Catalysed by acetylornithine/N-succinyldiaminopimelate aminotransferase: JYE49_07045.
(7) N-Succinyl-LL-2,6-diaminoheptanedioate => LL-2,6-Diaminoheptanedioate. N-Succinyl-LL-2,6-diaminoheptanedioate + H2O <=> Succinate + LL-2,6-Diaminoheptanedioate (R02734, EC 3.5.1.18). Catalysed by succinyl-diaminopimelate desuccinylase: pepV (JYE49_08245).
(8) LL-2,6-Diaminoheptanedioate => meso-2,6-Diaminoheptanedioate. Reaction R02735 (JYE49_06040), as in step 6 of module M00527.
(9) meso-2,6-Diaminoheptanedioate => L-Lysine. Reaction R00451 (JYE49_11580), as in step 7 of module M00527.

[Methionine biosynthesis, aspartate => homoserine => methionine (module M00017, partly present)]
(1) L-Aspartate => 4-Phospho-L-aspartate. Reaction R00480 (JYE49_12935), as in step 1 of module M00527.
(2) 4-Phospho-L-aspartate => L-Aspartate 4-semialdehyde. Reaction R02291 (asd), as in step 2 of module M00527.
(3) L-Aspartate 4-semialdehyde => L-Homoserine. Reaction R01773 (JYE49_11900), as in step 3 of module M00018. Alternatively: Reaction R01775 (JYE49_11900), as in step 3 of module M00018.
(4) L-Homoserine => O-Succinyl-L-homoserine. Succinyl-CoA + L-Homoserine <=> CoA + O-Succinyl-L-homoserine (R01777, EC 2.3.1.46). Catalysed by homoserine O-succinyltransferase/O-acetyltransferase: metA (JYE49_05510).
(5) O-Succinyl-L-homoserine => L-Cystathionine. Reaction R03260.
(6) From the product of step 3: L-Homoserine => O-Phospho-L-homoserine. Reaction R01771 (thrH), as in step 4 of module M00018.
(7) O-Phospho-L-homoserine => L-Cystathionine. Reaction R13363.
(8) L-Cystathionine => L-Homocysteine. L-Cystathionine + H2O <=> L-Homocysteine + Ammonia + Pyruvate (R01286, EC 4.4.1.13). Catalysed by cysteine-S-conjugate beta-lyase: JYE49_00890; cysteine-S-conjugate beta-lyase: JYE49_02625.
(9) L-Homocysteine => L-Methionine. 5-Methyltetrahydrofolate + L-Homocysteine <=> Tetrahydrofolate + L-Methionine (R00946, EC 2.1.1.13). Catalysed by 5-methyltetrahydrofolate--homocysteine methyltransferase: JYE49_14090.

[Shikimate pathway, phosphoenolpyruvate + erythrose-4P => chorismate (module M00022, partly present)]
(1) Phosphoenolpyruvate + D-Erythrose 4-phosphate => 2-Dehydro-3-deoxy-D-arabino-heptonate 7-phosphate. Phosphoenolpyruvate + D-Erythrose 4-phosphate + H2O <=> 2-Dehydro-3-deoxy-D-arabino-heptonate 7-phosphate + Orthophosphate (R01826, EC 2.5.1.54). Catalysed by 3-deoxy-7-phosphoheptulonate synthase: JYE49_09505; 3-deoxy-7-phosphoheptulonate synthase: aroF (JYE49_14420).
(2) 2-Dehydro-3-deoxy-D-arabino-heptonate 7-phosphate => 3-Dehydroquinate. 2-Dehydro-3-deoxy-D-arabino-heptonate 7-phosphate <=> 3-Dehydroquinate + Orthophosphate (R03083, EC 4.2.3.4). Catalysed by 3-dehydroquinate synthase: aroB (JYE49_01065).
(3) 3-Dehydroquinate => 3-Dehydroshikimate. 3-Dehydroquinate <=> 3-Dehydroshikimate + H2O (R03084, EC 4.2.1.10). Catalysed by 3-dehydroquinate dehydratase II: aroQ (JYE49_01050).
(4) 3-Dehydroshikimate => Shikimate. Reaction R02413.
(5) Shikimate => Shikimate 3-phosphate. ATP + Shikimate <=> ADP + Shikimate 3-phosphate (R02412, EC 2.7.1.71). Catalysed by shikimate kinase: JYE49_13160.
(6) Shikimate 3-phosphate => 5-O-(1-Carboxyvinyl)-3-phosphoshikimate. Phosphoenolpyruvate + Shikimate 3-phosphate <=> Orthophosphate + 5-O-(1-Carboxyvinyl)-3-phosphoshikimate (R03460, EC 2.5.1.19). Catalysed by 3-phosphoshikimate 1-carboxyvinyltransferase: JYE49_01045.
(7) 5-O-(1-Carboxyvinyl)-3-phosphoshikimate => Chorismate. 5-O-(1-Carboxyvinyl)-3-phosphoshikimate <=> Chorismate + Orthophosphate (R01714, EC 4.2.3.5). Catalysed by chorismate synthase: aroC (JYE49_01060).

[Pentose phosphate pathway, non-oxidative phase, fructose-6P => ribose-5P (module M00007, partly present)]
(1) D-Fructose 6-phosphate + D-Glyceraldehyde 3-phosphate <=> D-Erythrose 4-phosphate + D-Xylulose 5-phosphate (R01067, EC 2.2.1.1). Catalysed by transketolase: JYE49_04255, JYE49_04260, JYE49_08415, JYE49_08420.
(2) D-Erythrose 4-phosphate + D-Fructose 6-phosphate <=> Sedoheptulose 7-phosphate + D-Glyceraldehyde 3-phosphate. Reaction R08575.
(3) Sedoheptulose 7-phosphate + D-Glyceraldehyde 3-phosphate <=> D-Ribose 5-phosphate + D-Xylulose 5-phosphate (R01641, EC 2.2.1.1). Catalysed by transketolase: JYE49_04255, JYE49_04260, JYE49_08415, JYE49_08420.
(4) D-Xylulose 5-phosphate <=> D-Ribulose 5-phosphate. D-Ribulose 5-phosphate <=> D-Xylulose 5-phosphate (R01529, EC 5.1.3.1). Catalysed by ribulose-phosphate 3-epimerase: rpe (JYE49_04110).
(5) D-Ribulose 5-phosphate <=> D-Ribose 5-phosphate. D-Ribose 5-phosphate <=> D-Ribulose 5-phosphate (R01056, EC 5.3.1.6). Catalysed by ribose 5-phosphate isomerase B: rpiB (JYE49_08440), rpiB (JYE49_08485).

[Tyrosine biosynthesis, chorismate => HPP => tyrosine (module M00025, partly present)]
(1) Chorismate <=> Prephenate (R01715, EC 5.4.99.5). Catalysed by chorismate mutase / prephenate dehydratase: pheA (JYE49_14430).
(2) Prephenate => 3-(4-Hydroxyphenyl)pyruvate. Prephenate + NAD+ <=> 3-(4-Hydroxyphenyl)pyruvate + CO2 + NADH + H+ (R01728, EC 1.3.1.12). Catalysed by prephenate dehydrogenase: JYE49_14425.
(3) 3-(4-Hydroxyphenyl)pyruvate => L-Tyrosine. L-Tyrosine + 2-Oxoglutarate <=> 3-(4-Hydroxyphenyl)pyruvate + L-Glutamate (R00734, EC 2.6.1.9). Catalysed by histidinol-phosphate aminotransferase: JYE49_06695.

[Cysteine biosynthesis, methionine => cysteine (module M00609, partly present)]
(1) L-Methionine => S-Adenosyl-L-methionine. Orthophosphate + Diphosphate + S-Adenosyl-L-methionine <=> ATP + L-Methionine + H2O (R00177, EC 2.5.1.6). Catalysed by S-adenosylmethionine synthetase: JYE49_13040.
(2) S-Adenosyl-L-methionine => S-Adenosyl-L-homocysteine. Reaction R10404.
(3) S-Adenosyl-L-homocysteine => S-Ribosyl-L-homocysteine. S-Adenosyl-L-homocysteine + H2O <=> S-Ribosyl-L-homocysteine + Adenine (R00194, EC 3.2.2.9). Catalysed by adenosylhomocysteine nucleosidase: mtnN (JYE49_13835).
(4) S-Ribosyl-L-homocysteine => L-Homocysteine. S-Ribosyl-L-homocysteine <=> (S)-4,5-Dihydroxypentane-2,3-dione + L-Homocysteine (R01291, EC 4.4.1.21). Catalysed by S-ribosylhomocysteine lyase: JYE49_00895, JYE49_07555.
(5) L-Homocysteine => L-Cystathionine. Reaction R10305.
(6) L-Cystathionine => L-Cysteine. Reaction R01001.

[Formaldehyde assimilation, ribulose monophosphate pathway (module M00345, partly present)]
(1) D-Ribulose 5-phosphate + Formaldehyde <=> D-arabino-Hex-3-ulose 6-phosphate. Reaction R05338.
(2) D-arabino-Hex-3-ulose 6-phosphate <=> D-Fructose 6-phosphate. Reaction R05339.
(3) D-Fructose 6-phosphate <=> D-Fructose 1,6-bisphosphate. ATP + D-Fructose 6-phosphate <=> ADP + D-Fructose 1,6-bisphosphate (R00756, EC 2.7.1.11). Catalysed by 6-phosphofructokinase 1: JYE49_03890.
(4) D-Fructose 1,6-bisphosphate <=> D-Glyceraldehyde 3-phosphate. D-Fructose 1,6-bisphosphate <=> Glycerone phosphate + D-Glyceraldehyde 3-phosphate (R01068, EC 4.1.2.13). Catalysed by fructose-bisphosphate aldolase, class II: JYE49_00740, fba (JYE49_05390).

[Further reactions]
Pyruvate => (S)-2-Acetolactate. (S)-2-Acetolactate + CO2 <=> 2 Pyruvate (R00226, EC 2.2.1.6). Catalysed by acetolactate synthase I/II/III large subunit: JYE49_00775.
3-Methyl-2-oxobutanoic acid <=> L-Valine. L-Valine + 2-Oxoglutarate <=> 3-Methyl-2-oxobutanoic acid + L-Glutamate (R01214, EC 2.6.1.42). Catalysed by branched-chain amino acid aminotransferase: JYE49_03460.
2-Oxobutanoate => (S)-2-Aceto-2-hydroxybutanoate. Pyruvate + 2-Oxobutanoate <=> (S)-2-Aceto-2-hydroxybutanoate + CO2 (R08648, EC 2.2.1.6). Catalysed by acetolactate synthase I/II/III large subunit: JYE49_00775.
(S)-3-Methyl-2-oxopentanoic acid <=> L-Isoleucine. L-Isoleucine + 2-Oxoglutarate <=> (S)-3-Methyl-2-oxopentanoic acid + L-Glutamate (R02199, EC 2.6.1.42). Catalysed by branched-chain amino acid aminotransferase: JYE49_03460.
L-2-Amino-6-oxoheptanedioate => meso-2,6-Diaminoheptanedioate. meso-2,6-Diaminoheptanedioate + NADP+ + H2O <=> L-2-Amino-6-oxoheptanedioate + Ammonia + NADPH + H+ (R02755, EC 1.4.1.16). Catalysed by diaminopimelate dehydrogenase: JYE49_13600.
(R)-2-Hydroxybutane-1,2,4-tricarboxylate => (Z)-But-1-ene-1,2,4-tricarboxylate. (R)-2-Hydroxybutane-1,2,4-tricarboxylate <=> (Z)-But-1-ene-1,2,4-tricarboxylate + H2O (R03444, EC 4.2.1.114). Catalysed by methanogen homoaconitase small subunit: JYE49_11640.
(Z)-But-1-ene-1,2,4-tricarboxylate => Homoisocitrate. Homoisocitrate <=> (Z)-But-1-ene-1,2,4-tricarboxylate + H2O (R04371, EC 4.2.1.114). Catalysed by methanogen homoaconitase small subunit: JYE49_11640.
(R)-2-Hydroxybutane-1,2,4-tricarboxylate <=> Homoisocitrate (R09720, EC 4.2.1.114). Catalysed by methanogen homoaconitase small subunit: JYE49_11640.
(R)-2-Methylmalate => 2-Methylmaleate. (R)-2-Methylmalate <=> 2-Methylmaleate + H2O (R03896, EC 4.2.1.35). Catalysed by 3-isopropylmalate/(R)-2-methylmalate dehydratase large subunit: JYE49_11635.
2-Methylmaleate => D-erythro-3-Methylmalate. 2-Methylmaleate + H2O <=> D-erythro-3-Methylmalate (R03898, EC 4.2.1.35). Catalysed by 3-isopropylmalate/(R)-2-methylmalate dehydratase large subunit: JYE49_11635.
Prephenate => Phenylpyruvate. Prephenate <=> Phenylpyruvate + H2O + CO2 (R01373, EC 4.2.1.51). Catalysed by chorismate mutase / prephenate dehydratase: pheA.
Phenylpyruvate => L-Phenylalanine. L-Phenylalanine + 2-Oxoglutarate <=> Phenylpyruvate + L-Glutamate (R00694, EC 2.6.1.9). Catalysed by histidinol-phosphate aminotransferase: JYE49_06695.
L-Arogenate => L-Phenylalanine. L-Arogenate <=> L-Phenylalanine + H2O + CO2 (R00691, EC 4.2.1.51). Catalysed by chorismate mutase / prephenate dehydratase: pheA.
D-Ribose 5-phosphate => 5-Phospho-alpha-D-ribose 1-diphosphate. ATP + D-Ribose 5-phosphate <=> AMP + 5-Phospho-alpha-D-ribose 1-diphosphate (R01049, EC 2.7.6.1). Catalysed by ribose-phosphate pyrophosphokinase: JYE49_01180.
3-Methyl-2-oxobutanoic acid => alpha-Isopropylmalate. alpha-Isopropylmalate + CoA <=> Acetyl-CoA + 3-Methyl-2-oxobutanoic acid + H2O (R01213, EC 2.3.3.13). Catalysed by 2-isopropylmalate synthase: JYE49_04650.
alpha-Isopropylmalate => (2R,3S)-3-Isopropylmalate. (2R,3S)-3-Isopropylmalate <=> alpha-Isopropylmalate (R10170, EC 4.2.1.33). Catalysed by 3-isopropylmalate/(R)-2-methylmalate dehydratase large subunit: JYE49_11635.
L-Aspartate => L-Asparagine. ATP + L-Aspartate + Ammonia <=> AMP + Diphosphate + L-Asparagine (R00483, EC 6.3.1.1). Catalysed by aspartate--ammonia ligase: JYE49_12905.
L-Aspartate => L-Asparagine. ATP + L-Aspartate + L-Glutamine + H2O <=> AMP + Diphosphate + L-Asparagine + L-Glutamate (R00578, EC 6.3.5.4). Catalysed by asparagine synthase (glutamine-hydrolysing): asnB (JYE49_14775).
L-Glutamate => L-Glutamine. ATP + L-Glutamate + Ammonia <=> ADP + Orthophosphate + L-Glutamine (R00253, EC 6.3.1.2). Catalysed by glutamine synthetase: JYE49_04170, glnA (JYE49_14785).
L-Glutamine => L-Glutamate. 2 L-Glutamate + NADP+ <=> L-Glutamine + 2-Oxoglutarate + NADPH + H+ (R00114, EC 1.4.1.13). Catalysed by glutamate synthase (NADPH) small chain: gltA (JYE49_05380), JYE49_14800.
L-Threonine <=> Glycine. L-Threonine <=> Glycine + Acetaldehyde (R00751, EC 4.1.2.48). Catalysed by threonine aldolase: JYE49_03065.
Glycine <=> L-Serine. 5,10-Methylenetetrahydrofolate + Glycine + H2O <=> Tetrahydrofolate + L-Serine (R00945, EC 2.1.2.1). Catalysed by glycine hydroxymethyltransferase: JYE49_13880.
(S)-1-Pyrroline-5-carboxylate => L-Proline. L-Proline + NAD+ <=> (S)-1-Pyrroline-5-carboxylate + NADH + H+ (R01248, EC 1.5.1.2). Catalysed by pyrroline-5-carboxylate reductase: JYE49_00675, JYE49_01875, proC.
O-Phospho-L-serine => L-Cysteine. O-Phospho-L-serine + Hydrogen sulfide <=> L-Cysteine + Orthophosphate (R07274, EC 2.5.1.47). Catalysed by cysteine synthase: JYE49_00885, cysK.
L-Histidinol => L-Histidine. L-Histidinol + 2 NAD+ + H2O <=> L-Histidine + 2 NADH + 2 H+ (R01158, EC 1.1.1.23). Catalysed by histidinol dehydrogenase: hisD.
L-Leucine <=> 4-Methyl-2-oxopentanoate. L-Leucine + 2-Oxoglutarate <=> 4-Methyl-2-oxopentanoate + L-Glutamate (R01090, EC 2.6.1.42). Catalysed by branched-chain amino acid aminotransferase: JYE49_03460.

[Modules complete in this genome]
Lysine biosynthesis, DAP dehydrogenase pathway, aspartate => lysine (M00526)
Lysine biosynthesis, DAP aminotransferase pathway, aspartate => lysine (M00527)
Serine biosynthesis, glycerate-3P => serine (M00020)
Cysteine biosynthesis, serine => cysteine (M00021)
Tryptophan biosynthesis, chorismate => tryptophan (M00023)
Histidine biosynthesis, PRPP => histidine (M00026)
Ornithine biosynthesis, glutamate => ornithine (M00028)
Citrate cycle, first carbon oxidation, oxaloacetate => 2-oxoglutarate (M00010)
Glycolysis, core module involving three-carbon compounds (M00002)
PRPP biosynthesis, ribose-5P => PRPP (M00005)
Proline biosynthesis, glutamate => proline (M00015)
Threonine biosynthesis, aspartate => homoserine => threonine (M00018)
Arginine biosynthesis, ornithine => arginine (M00844)
